AGORA2 Streptococcus mutans U138: Squalene and cholesterol synthesis
Organism: Streptococcus mutans U138
7 reactions and 14 genes.

1. (2E,6E)-farnesyl-diphosphate diphosphate-lyase(alpha-farnesene-forming)
   Farnesyl diphosphate <-> alpha-Farnesene + Diphosphate  (cytosol)
   Genes: WP_002264796.1 or SMU60_RS08870

2. Hydroxymethylglutaryl CoA reductase (ir), EC 1.1.1.88
   2 H+ + Hydroxymethylglutaryl-CoA + 2 NADH -> CoA + (R)-mevalonate + 2 NAD+  (cytosol)
   Genes: SMU60_RS06905
   MetaNetX MNXR14942

3. Mevalonate Kinase (ATP) Cytosol
   ATP + (R)-mevalonate -> (R)-5-phosphonatomevalonate(3-) + ADP + H+  (cytosol)
   Genes: (SMU60_RS02410 or WP_002265109.1) or (WP_002268412.1 or SMU60_RS02255)
   MetaNetX MNXR3507

4. Phosphomevalonate Kinase, Cytosol
   (R)-5-phosphonatomevalonate(3-) + ATP -> (R)-5-Diphosphomevalonate + ADP  (cytosol)
   Genes: SMU60_RS01725 or WP_002266922.1
   MetaNetX MNXR69766

5. Diphosphomevalonate Decarboxylase, Cytosol
   (R)-5-Diphosphomevalonate + ATP -> ADP + CO2 + Isopentenyl diphosphate + phosphate  (cytosol)
   Genes: WP_002277988.1 or SMU60_RS01720
   MetaNetX MNXR68753

6. Isopentenyl-Diphosphate D-Isomerase, EC 5.3.3.2
   Isopentenyl diphosphate <-> Dimethylallyl diphosphate  (cytosol)
   Genes: SMU60_RS01730
   Rhea 23287; KEGG R01123; MetaNetX MNXR100796

7. Hydroxymethylglutaryl CoA synthase, EC 2.3.3.10
   CoA + H+ + Hydroxymethylglutaryl-CoA <-> Acetoacetyl-CoA + Acetyl-CoA + H2O  (cytosol)
   Genes: SMU60_RS06900 or WP_002282672.1
   MetaNetX MNXR100660